A KEGG organism pathway
Organism: Selaginella moellendorffii (Eukaryotes > Plants > other Vascular plants > Ferns) (part 8 of 16)
Genes are placed on KEGG's reference pathway by orthology. The organism may not use every step.

Reaction sequence 95:
4) 4-Maleylacetoacetate <=> 4-Fumarylacetoacetate (R03181, EC 5.2.1.2). Catalysed by maleylacetoacetate isomerase: SELMODRAFT_170109, SELMODRAFT_271365, SELMODRAFT_272014, SELMODRAFT_272100.
5) 4-Fumarylacetoacetate <=> Acetoacetate + Fumarate. Acetoacetate + Fumarate <=> 4-Fumarylacetoacetate + H2O (R01364, EC 3.7.1.2). Catalysed by fumarylacetoacetase: SELMODRAFT_172914, SELMODRAFT_96969.

Reaction sequence 96 (genes listed for only part of it):
1) Propanoyl-CoA <=> Propenoyl-CoA. Propanoyl-CoA + Oxygen <=> Propenoyl-CoA + Hydrogen peroxide (R12356, EC 1.3.3.6). Catalysed by acyl-CoA oxidase: SELMODRAFT_100571, SELMODRAFT_122536, SELMODRAFT_134372, SELMODRAFT_178082, SELMODRAFT_187751, SELMODRAFT_438464, SELMODRAFT_442553, SELMODRAFT_90623.
2) Propenoyl-CoA <=> 3-Hydroxypropionyl-CoA. 3-Hydroxypropionyl-CoA <=> Propenoyl-CoA + H2O (R03045, EC 4.2.1.17). Catalysed by enoyl-CoA hydratase: SELMODRAFT_270403.
3) 3-Hydroxypropionyl-CoA <=> 3-Hydroxypropanoate. 3-Hydroxypropanoate + CoA <=> 3-Hydroxypropionyl-CoA + H2O (R03158, EC 3.1.2.4). Catalysed by 3-hydroxyisobutyryl-CoA hydrolase: SELMODRAFT_116261, SELMODRAFT_120298, SELMODRAFT_138809, SELMODRAFT_148584, SELMODRAFT_413062, SELMODRAFT_413420, SELMODRAFT_86180, SELMODRAFT_96713.
4) 3-Hydroxypropanoate <=> 3-Oxopropanoate. Reaction R01608. No gene is listed for this step.
5) 3-Oxopropanoate <=> Acetyl-CoA. 3-Oxopropanoate + CoA + NAD+ <=> Acetyl-CoA + CO2 + NADH + H+ (R00705, EC 1.2.1.18, 1.2.1.27). Catalysed by malonate-semialdehyde dehydrogenase (acetylating) / methylmalonate-semialdehyde dehydrogenase: SELMODRAFT_163480, SELMODRAFT_270689, SELMODRAFT_407088. Alternatively: 3-Oxopropanoate + CoA + NADP+ <=> Acetyl-CoA + CO2 + NADPH + H+ (R00706, EC 1.2.1.18). Catalysed by malonate-semialdehyde dehydrogenase (acetylating) / methylmalonate-semialdehyde dehydrogenase: SELMODRAFT_163480, SELMODRAFT_270689, SELMODRAFT_407088.

Reaction sequence 97 (genes listed for only part of it):
1) Ammonia <=> L-Glutamine. ATP + L-Glutamate + Ammonia <=> ADP + Orthophosphate + L-Glutamine (R00253, EC 6.3.1.2). Catalysed by glutamine synthetase: SELMODRAFT_151817, SELMODRAFT_184683, SELMODRAFT_270944, SELMODRAFT_82032.
2) L-Glutamine <=> Carbamoyl phosphate. 2 ATP + L-Glutamine + HCO3- + H2O <=> 2 ADP + Orthophosphate + L-Glutamate + Carbamoyl phosphate (R00575, EC 6.3.5.5). Catalysed by carbamoyl-phosphate synthase large subunit: SELMODRAFT_420859, SELMODRAFT_440891; carbamoyl-phosphate synthase small subunit: SELMODRAFT_124090, SELMODRAFT_177367, SELMODRAFT_429828.
3) Carbamoyl phosphate <=> L-Citrulline. Reaction R01398 (SELMODRAFT_158392, SELMODRAFT_184194), as in step 1 of reaction sequence 70.
4) L-Citrulline <=> N-(L-Arginino)succinate. Reaction R01954 (SELMODRAFT_103224, SELMODRAFT_405683, SELMODRAFT_82070), as in step 2 of reaction sequence 70.
5) N-(L-Arginino)succinate <=> L-Arginine. Reaction R01086 (SELMODRAFT_132338, SELMODRAFT_232328), as in step 3 of reaction sequence 70.
6) L-Arginine <=> CO2 + Ammonia. Reaction R13308. No gene is listed for this step.

Reaction sequence 98 (genes listed for only part of it):
1) D-Glucose 1-phosphate <=> UDP-glucose. Reaction R00289 (SELMODRAFT_165987, SELMODRAFT_174313, SELMODRAFT_100378, SELMODRAFT_118485, SELMODRAFT_150184, SELMODRAFT_159835), as in step 1 of reaction sequence 44.
2) UDP-glucose <=> UDP-glucuronate. Reaction R00286 (SELMODRAFT_172186, SELMODRAFT_84327), as in step 1 of reaction sequence 71.
3) UDP-glucuronate <=> beta-D-Glucuronoside. Reaction R01383. No gene is listed for this step.
4) beta-D-Glucuronoside <=> D-Glucuronate. Reaction R01478. No gene is listed for this step.
5) D-Glucuronate <=> L-Gulonate. L-Gulonate + NADP+ <=> D-Glucuronate + NADPH + H+ (R01481, EC 1.1.1.2). Catalysed by alcohol dehydrogenase (NADP+): SELMODRAFT_116400, SELMODRAFT_141212, SELMODRAFT_148055, SELMODRAFT_159380, SELMODRAFT_187317, SELMODRAFT_270969, SELMODRAFT_429709, SELMODRAFT_441624, SELMODRAFT_78063, SELMODRAFT_85149, SELMODRAFT_86363.
6) L-Gulonate <=> L-Gulono-1,4-lactone. Reaction R02933. No gene is listed for this step.
7) L-Gulono-1,4-lactone => Ascorbate. L-Gulono-1,4-lactone + Oxygen <=> L-xylo-Hexulonolactone + Hydrogen peroxide (R03184, EC 1.1.3.8). Catalysed by L-gulonolactone oxidase: SELMODRAFT_100820, SELMODRAFT_115895, SELMODRAFT_115915, SELMODRAFT_115966, SELMODRAFT_115992, SELMODRAFT_123507, SELMODRAFT_130502, SELMODRAFT_134470, SELMODRAFT_134896, SELMODRAFT_137111, SELMODRAFT_158414, SELMODRAFT_171869, SELMODRAFT_181802, SELMODRAFT_235822, SELMODRAFT_236475, SELMODRAFT_403566, SELMODRAFT_403567, SELMODRAFT_411795, SELMODRAFT_411796, SELMODRAFT_429865, SELMODRAFT_430460, SELMODRAFT_76913, SELMODRAFT_77373, SELMODRAFT_91192, SELMODRAFT_94673, SELMODRAFT_94694, SELMODRAFT_97935. Then: Ascorbate <=> L-xylo-Hexulonolactone (R00647). Non-enzymatic. Alternatively: L-Gulono-1,4-lactone + Oxygen <=> Ascorbate + Hydrogen peroxide (R10053, EC 1.1.3.8). Catalysed by L-gulonolactone oxidase: SELMODRAFT_100820, SELMODRAFT_115895, SELMODRAFT_115915, SELMODRAFT_115966, SELMODRAFT_115992, SELMODRAFT_123507, SELMODRAFT_130502, SELMODRAFT_134470, SELMODRAFT_134896, SELMODRAFT_137111, SELMODRAFT_158414, SELMODRAFT_171869, SELMODRAFT_181802, SELMODRAFT_235822, SELMODRAFT_236475, SELMODRAFT_403566, SELMODRAFT_403567, SELMODRAFT_411795, SELMODRAFT_411796, SELMODRAFT_429865, SELMODRAFT_430460, SELMODRAFT_76913, SELMODRAFT_77373, SELMODRAFT_91192, SELMODRAFT_94673, SELMODRAFT_94694, SELMODRAFT_97935.

Reaction sequence 99 (genes listed for only part of it):
1) L-Valine <=> 3-Methyl-2-oxobutanoic acid. Reaction R01214 (SELMODRAFT_124468, SELMODRAFT_168793, SELMODRAFT_185528, SELMODRAFT_75349), as in step 5 of reaction sequence 10.
2) 3-Methyl-2-oxobutanoic acid <=> 2-Dehydropantoate. 5,10-Methylenetetrahydrofolate + 3-Methyl-2-oxobutanoic acid + H2O <=> Tetrahydrofolate + 2-Dehydropantoate (R01226, EC 2.1.2.11). Catalysed by 3-methyl-2-oxobutanoate hydroxymethyltransferase: SELMODRAFT_104329, SELMODRAFT_173629, SELMODRAFT_180289, SELMODRAFT_66137, SELMODRAFT_81343.
3) 2-Dehydropantoate <=> (R)-Pantoate. Reaction R02472. No gene is listed for this step.
4) New starting compound: L-Aspartate <=> beta-Alanine. L-Aspartate <=> beta-Alanine + CO2 (R00489, EC 4.1.1.15). Catalysed by glutamate decarboxylase: SELMODRAFT_164618, SELMODRAFT_444651.
5) (R)-Pantoate + beta-Alanine <=> Pantothenate. ATP + (R)-Pantoate + beta-Alanine <=> AMP + Diphosphate + Pantothenate (R02473, EC 6.3.2.1). Catalysed by pantoate--beta-alanine ligase: SELMODRAFT_231764, SELMODRAFT_268726, SELMODRAFT_84682, SELMODRAFT_99962.

Reaction sequence 100 (genes listed for only part of it):
1) Pantothenate <=> D-4'-Phosphopantothenate. Reaction R03018. No gene is listed for this step.
2) D-4'-Phosphopantothenate <=> (R)-4'-Phosphopantothenoyl-L-cysteine. ATP + D-4'-Phosphopantothenate + L-Cysteine <=> AMP + Diphosphate + (R)-4'-Phosphopantothenoyl-L-cysteine (R04230, EC 6.3.2.51). Catalysed by phosphopantothenate---cysteine ligase (ATP): SELMODRAFT_172589, SELMODRAFT_417301, SELMODRAFT_57639, SELMODRAFT_96458.
3) (R)-4'-Phosphopantothenoyl-L-cysteine <=> Pantetheine 4'-phosphate. (R)-4'-Phosphopantothenoyl-L-cysteine <=> Pantetheine 4'-phosphate + CO2 (R03269, EC 4.1.1.36). Catalysed by phosphopantothenoylcysteine decarboxylase: SELMODRAFT_180736, SELMODRAFT_97743.
4) Pantetheine 4'-phosphate <=> Dephospho-CoA. ATP + Pantetheine 4'-phosphate <=> Diphosphate + Dephospho-CoA (R03035, EC 2.7.7.3). Catalysed by pantetheine-phosphate adenylyltransferase: SELMODRAFT_131418, SELMODRAFT_432221.
5) Dephospho-CoA <=> CoA. ATP + Dephospho-CoA <=> ADP + CoA (R00130, EC 2.7.1.24). Catalysed by dephospho-CoA kinase: SELMODRAFT_180228, SELMODRAFT_414217.

Reaction sequence 101:
1) Sulfate <=> Adenylyl sulfate. Reaction R00529 (SELMODRAFT_175202, SELMODRAFT_406755), as in step 1 of reaction sequence 75.
2) Adenylyl sulfate <=> 3'-Phosphoadenylyl sulfate. ATP + Adenylyl sulfate <=> ADP + 3'-Phosphoadenylyl sulfate (R00509, EC 2.7.1.25). Catalysed by adenylylsulfate kinase: SELMODRAFT_104624, SELMODRAFT_126226, SELMODRAFT_136031, SELMODRAFT_74623, SELMODRAFT_87862, SELMODRAFT_89939; 3'-phosphoadenosine 5'-phosphosulfate synthase: SELMODRAFT_175202, SELMODRAFT_406755.
3) 3'-Phosphoadenylyl sulfate <=> Sulfite. Thioredoxin + 3'-Phosphoadenylyl sulfate <=> Thioredoxin disulfide + Sulfite + Adenosine 3',5'-bisphosphate (R02021, EC 1.8.4.8). Catalysed by phosphoadenosine phosphosulfate reductase: SELMODRAFT_270214, SELMODRAFT_270602.
4) Sulfite <=> Hydrogen sulfide. Reaction R00859 (SELMODRAFT_230718, SELMODRAFT_96060), as in step 3 of reaction sequence 75.

Reaction sequence 102 (genes listed for only part of it):
1) (6Z,9Z,12Z,15Z,18Z,21Z)-Tetracosahexaenoyl-CoA => (2E,6Z,9Z,12Z,15Z,18Z,21Z)-Tetracosaheptaenoyl-CoA. (6Z,9Z,12Z,15Z,18Z,21Z)-Tetracosahexaenoyl-CoA + Oxygen <=> (2E,6Z,9Z,12Z,15Z,18Z,21Z)-Tetracosaheptaenoyl-CoA + Hydrogen peroxide (R07934, EC 1.3.3.6). Catalysed by acyl-CoA oxidase: SELMODRAFT_100571, SELMODRAFT_122536, SELMODRAFT_134372, SELMODRAFT_178082, SELMODRAFT_187751, SELMODRAFT_438464, SELMODRAFT_442553, SELMODRAFT_90623.
2) (2E,6Z,9Z,12Z,15Z,18Z,21Z)-Tetracosaheptaenoyl-CoA => (3R,6Z,9Z,12Z,15Z,18Z,21Z)-3-Hydroxytetracosahexaenoyl-CoA. Reaction R07935. No gene is listed for this step.
3) (3R,6Z,9Z,12Z,15Z,18Z,21Z)-3-Hydroxytetracosahexaenoyl-CoA => (6Z,9Z,12Z,15Z,18Z,21Z)-3-Oxotetracosahexaenoyl-CoA. Reaction R07936. No gene is listed for this step.
4) (6Z,9Z,12Z,15Z,18Z,21Z)-3-Oxotetracosahexaenoyl-CoA => (4Z,7Z,10Z,13Z,16Z,19Z)-Docosahexaenoyl-CoA. (4Z,7Z,10Z,13Z,16Z,19Z)-Docosahexaenoyl-CoA + Acetyl-CoA <=> CoA + (6Z,9Z,12Z,15Z,18Z,21Z)-3-Oxotetracosahexaenoyl-CoA (R07937, EC 2.3.1.16). Catalysed by acetyl-CoA acyltransferase 1: SELMODRAFT_101898, SELMODRAFT_236388, SELMODRAFT_447769, SELMODRAFT_450889.
5) New starting compound: (6Z,9Z,12Z,15Z,18Z)-Tetracosapentaenoyl-CoA => (2E,6Z,9Z,12Z,15Z,18Z)-Tetracosahexaenoyl-CoA. (6Z,9Z,12Z,15Z,18Z)-Tetracosapentaenoyl-CoA + Oxygen <=> (2E,6Z,9Z,12Z,15Z,18Z)-Tetracosahexaenoyl-CoA + Hydrogen peroxide (R07950, EC 1.3.3.6). Catalysed by acyl-CoA oxidase: SELMODRAFT_100571, SELMODRAFT_122536, SELMODRAFT_134372, SELMODRAFT_178082, SELMODRAFT_187751, SELMODRAFT_438464, SELMODRAFT_442553, SELMODRAFT_90623.
6) (2E,6Z,9Z,12Z,15Z,18Z)-Tetracosahexaenoyl-CoA => (3R,6Z,9Z,12Z,15Z,18Z)-3-Hydroxytetracosapentaenoyl-CoA. Reaction R07951. No gene is listed for this step.
7) (3R,6Z,9Z,12Z,15Z,18Z)-3-Hydroxytetracosapentaenoyl-CoA => (6Z,9Z,12Z,15Z,18Z)-3-Oxotetracosapentaenoyl-CoA. Reaction R07952. No gene is listed for this step.
8) (6Z,9Z,12Z,15Z,18Z)-3-Oxotetracosapentaenoyl-CoA => (4Z,7Z,10Z,13Z,16Z)-Docosapentaenoyl-CoA. (4Z,7Z,10Z,13Z,16Z)-Docosapentaenoyl-CoA + Acetyl-CoA <=> CoA + (6Z,9Z,12Z,15Z,18Z)-3-Oxotetracosapentaenoyl-CoA (R07953, EC 2.3.1.16). Catalysed by acetyl-CoA acyltransferase 1: SELMODRAFT_101898, SELMODRAFT_236388, SELMODRAFT_447769, SELMODRAFT_450889.

Reaction sequence 103 (genes listed for only part of it):
1) 3-Methyl-2-oxobutanoic acid <=> 2-Dehydropantoate. Reaction R01226 (SELMODRAFT_104329, SELMODRAFT_173629, SELMODRAFT_180289, SELMODRAFT_66137, SELMODRAFT_81343), as in step 2 of reaction sequence 99.
2) 2-Dehydropantoate <=> (R)-Pantoate. Reaction R02472. No gene is listed for this step.
3) New starting compound: Spermine <=> 3-Aminopropanal. Spermine + Oxygen + H2O <=> Spermidine + 3-Aminopropanal + Hydrogen peroxide (R09076, EC 1.5.3.16, 1.5.3.17). Catalysed by spermine oxidase: SELMODRAFT_121066, SELMODRAFT_424911; polyamine oxidase: SELMODRAFT_124096, SELMODRAFT_178874, SELMODRAFT_410626, SELMODRAFT_439136, SELMODRAFT_446650, SELMODRAFT_83558; polyamine oxidase: SELMODRAFT_22558, SELMODRAFT_22584, SELMODRAFT_270153, SELMODRAFT_271685, SELMODRAFT_439374, SELMODRAFT_440258.
4) 3-Aminopropanal <=> beta-Alanine. 3-Aminopropanal + NAD+ + H2O <=> beta-Alanine + NADH + H+ (R00904, EC 1.2.1.3). Catalysed by aldehyde dehydrogenase (NAD+): SELMODRAFT_164447, SELMODRAFT_168397, SELMODRAFT_180171, SELMODRAFT_227647, SELMODRAFT_231526, SELMODRAFT_233128, SELMODRAFT_234195, SELMODRAFT_266598, SELMODRAFT_268146, SELMODRAFT_271300, SELMODRAFT_446800; aldehyde dehydrogenase family 7 member A1: SELMODRAFT_164276, SELMODRAFT_230941.
5) (R)-Pantoate + beta-Alanine <=> Pantothenate. Reaction R02473 (SELMODRAFT_231764, SELMODRAFT_268726, SELMODRAFT_84682, SELMODRAFT_99962), as in step 5 of reaction sequence 99.

Reaction sequence 104:
1) Chorismate <=> Prephenate. Reaction R01715 (SELMODRAFT_77309, SELMODRAFT_83369), as in step 1 of reaction sequence 53.
2) Prephenate <=> Phenylpyruvate. Prephenate <=> Phenylpyruvate + H2O + CO2 (R01373, EC 4.2.1.51, 4.2.1.91). Catalysed by arogenate/prephenate dehydratase: SELMODRAFT_118675, SELMODRAFT_129176, SELMODRAFT_142600, SELMODRAFT_184687, SELMODRAFT_2403, SELMODRAFT_95583.
3) Phenylpyruvate <=> L-Phenylalanine. L-Phenylalanine + 2-Oxoglutarate <=> Phenylpyruvate + L-Glutamate (R00694, EC 2.6.1.1, 2.6.1.9). Catalysed by aspartate aminotransferase, chloroplastic: SELMODRAFT_173087, SELMODRAFT_236735; histidinol-phosphate aminotransferase: EMB2196-2, EMB2196-1; aspartate aminotransferase, cytoplasmic: SELMODRAFT_184818, SELMODRAFT_235954; aspartate aminotransferase, mitochondrial: SELMODRAFT_403682, SELMODRAFT_83150; bifunctional aspartate aminotransferase and glutamate/aspartate-prephenate aminotransferase: SELMODRAFT_143343, SELMODRAFT_234146.

Reaction sequence 105 (genes listed for only part of it):
1) L-Methionine <=> S-Adenosyl-L-methionine. Reaction R00177 (SELMODRAFT_139062, SELMODRAFT_155092, SELMODRAFT_164791, SELMODRAFT_168213, SELMODRAFT_267476), as in step 1 of reaction sequence 19.
2) S-Adenosyl-L-methionine <=> S-Adenosyl-L-homocysteine. S-Adenosyl-L-methionine + DNA cytosine <=> S-Adenosyl-L-homocysteine + 5-Methylcytosine in DNA (R04858, EC 2.1.1.37). Catalysed by DNA (cytosine-5)-methyltransferase 1: MET1-3 (SELMODRAFT_132507), MET1-1_1 (SELMODRAFT_232368), MET1-2 (SELMODRAFT_30570), MET1-1_2 (SELMODRAFT_80009).
3) S-Adenosyl-L-homocysteine <=> L-Homocysteine. S-Adenosyl-L-homocysteine + H2O <=> Adenosine + L-Homocysteine (R00192, EC 3.13.2.1). Catalysed by adenosylhomocysteinase: SELMODRAFT_158886, SELMODRAFT_269302.
4) L-Serine + L-Homocysteine <=> L-Cystathionine. Reaction R01290. No gene is listed for this step.

Reaction sequence 106 (genes listed for only part of it):
1) 1-Phosphatidyl-D-myo-inositol <=> 1-Phosphatidyl-1D-myo-inositol 4-phosphate. ATP + 1-Phosphatidyl-D-myo-inositol <=> ADP + 1-Phosphatidyl-1D-myo-inositol 4-phosphate (R03361, EC 2.7.1.67). Catalysed by phosphatidylinositol 4-kinase A: SELMODRAFT_181608, SELMODRAFT_92319; phosphatidylinositol 4-kinase B: SELMODRAFT_269945, SELMODRAFT_97324.
2) 1-Phosphatidyl-1D-myo-inositol 4-phosphate <=> 1-Phosphatidyl-D-myo-inositol 4,5-bisphosphate. ATP + 1-Phosphatidyl-1D-myo-inositol 4-phosphate <=> ADP + 1-Phosphatidyl-D-myo-inositol 4,5-bisphosphate (R03469, EC 2.7.1.68). Catalysed by 1-phosphatidylinositol-4-phosphate 5-kinase: SELMODRAFT_124004, SELMODRAFT_230263, SELMODRAFT_235590, SELMODRAFT_449229, SELMODRAFT_449262, SELMODRAFT_88573.
3) 1-Phosphatidyl-D-myo-inositol 4,5-bisphosphate <=> D-myo-Inositol 1,4,5-trisphosphate. 1-Phosphatidyl-D-myo-inositol 4,5-bisphosphate + H2O <=> D-myo-Inositol 1,4,5-trisphosphate + 1,2-Diacyl-sn-glycerol (R03435, EC 3.1.4.11). Catalysed by phosphatidylinositol phospholipase C, delta: SELMODRAFT_109775, SELMODRAFT_158000, SELMODRAFT_180165, SELMODRAFT_75628.
4) D-myo-Inositol 1,4,5-trisphosphate <=> 1D-myo-Inositol 1,3,4,5-tetrakisphosphate. Reaction R03433. No gene is listed for this step.

Reaction sequence 107 (genes listed for only part of it):
1) D-Ribulose 5-phosphate <=> D-Arabinose 5-phosphate. D-Arabinose 5-phosphate <=> D-Ribulose 5-phosphate (R01530, EC 5.3.1.13). Catalysed by arabinose-5-phosphate isomerase: SELMODRAFT_75684, SELMODRAFT_86704.
2) D-Arabinose 5-phosphate <=> 3-Deoxy-D-manno-octulosonate 8-phosphate. 3-Deoxy-D-manno-octulosonate 8-phosphate + Orthophosphate <=> Phosphoenolpyruvate + D-Arabinose 5-phosphate + H2O (R03254, EC 2.5.1.55). Catalysed by 2-dehydro-3-deoxyphosphooctonate aldolase (KDO 8-P synthase): SELMODRAFT_143805.
3) 3-Deoxy-D-manno-octulosonate 8-phosphate <=> 3-Deoxy-D-manno-octulosonate. Reaction R03350. No gene is listed for this step.
4) 3-Deoxy-D-manno-octulosonate <=> CMP-3-deoxy-D-manno-octulosonate. CTP + 3-Deoxy-D-manno-octulosonate <=> Diphosphate + CMP-3-deoxy-D-manno-octulosonate (R03351, EC 2.7.7.38). Catalysed by 3-deoxy-manno-octulosonate cytidylyltransferase (CMP-KDO synthetase): SELMODRAFT_113793, SELMODRAFT_116934.

Reaction sequence 108 (genes listed for only part of it):
1) 9'-cis-Neoxanthin <=> Xanthoxin. 9'-cis-Neoxanthin + Oxygen <=> Xanthoxin + C25-Allenic-apo-aldehyde (R06952, EC 1.13.11.51). Catalysed by 9-cis-epoxycarotenoid dioxygenase: SELMODRAFT_11287, SELMODRAFT_11289, SELMODRAFT_11292, SELMODRAFT_11293, SELMODRAFT_11304, NCED-1 (SELMODRAFT_113788), NCED-2 (SELMODRAFT_116420), SELMODRAFT_31991, SELMODRAFT_411585, SELMODRAFT_75383, SELMODRAFT_79628, SELMODRAFT_80651, SELMODRAFT_91815, SELMODRAFT_94523.
2) New starting compound: 9-cis-Violaxanthin <=> Xanthoxin. 9-cis-Violaxanthin + Oxygen <=> Xanthoxin + C25-Epoxy-apo-aldehyde (R06953, EC 1.13.11.51). Catalysed by 9-cis-epoxycarotenoid dioxygenase: SELMODRAFT_11287, SELMODRAFT_11289, SELMODRAFT_11292, SELMODRAFT_11293, SELMODRAFT_11304, NCED-1, NCED-2, SELMODRAFT_31991, SELMODRAFT_411585, SELMODRAFT_75383, SELMODRAFT_79628, SELMODRAFT_80651, SELMODRAFT_91815, SELMODRAFT_94523.
3) Xanthoxin <=> Abscisic aldehyde. Reaction R06954. No gene is listed for this step.
4) Abscisic aldehyde <=> Abscisate. Abscisic aldehyde + H2O + Oxygen <=> Abscisate + Hydrogen peroxide (R06957, EC 1.2.3.14). Catalysed by abscisic-aldehyde oxidase: AO1-2 (SELMODRAFT_444239).

Reaction sequence 109 (genes listed for only part of it):
1) Pyruvate <=> (R)-2-Methylmalate. Reaction R07399. No gene is listed for this step.
2) (R)-2-Methylmalate <=> 2-Methylmaleate. (R)-2-Methylmalate <=> 2-Methylmaleate + H2O (R03896, EC 4.2.1.35). Catalysed by 3-isopropylmalate/(R)-2-methylmalate dehydratase large subunit: SELMODRAFT_268577, SELMODRAFT_421784, SELMODRAFT_439578; 3-isopropylmalate/(R)-2-methylmalate dehydratase small subunit: SELMODRAFT_119930, SELMODRAFT_139096.
3) 2-Methylmaleate <=> D-erythro-3-Methylmalate. 2-Methylmaleate + H2O <=> D-erythro-3-Methylmalate (R03898, EC 4.2.1.35). Catalysed by 3-isopropylmalate/(R)-2-methylmalate dehydratase large subunit: SELMODRAFT_268577, SELMODRAFT_421784, SELMODRAFT_439578; 3-isopropylmalate/(R)-2-methylmalate dehydratase small subunit: SELMODRAFT_119930, SELMODRAFT_139096.
4) D-erythro-3-Methylmalate <=> 2-Oxobutanoate. 2-Oxobutanoate + CO2 + NADH + H+ <=> D-erythro-3-Methylmalate + NAD+ (R00994, EC 1.1.1.85). Catalysed by 3-isopropylmalate dehydrogenase: SELMODRAFT_111515, SELMODRAFT_159446.

Reaction sequence 110 (genes listed for only part of it):
1) D-Galactose <=> alpha-D-Galactose (R10619, EC 5.1.3.3). Catalysed by aldose 1-epimerase: SELMODRAFT_129964, SELMODRAFT_142651, SELMODRAFT_159754, SELMODRAFT_230384.
2) alpha-D-Galactose <=> alpha-D-Galactose 1-phosphate. Reaction R01092. No gene is listed for this step.
3) alpha-D-Galactose 1-phosphate + UDP-glucose <=> UDP-alpha-D-galactose + D-Glucose 1-phosphate. UDP-glucose + alpha-D-Galactose 1-phosphate <=> D-Glucose 1-phosphate + UDP-alpha-D-galactose (R00955, EC 2.7.7.12). Catalysed by UDPglucose--hexose-1-phosphate uridylyltransferase: SELMODRAFT_119267, SELMODRAFT_423245.
4) UDP-alpha-D-galactose <=> UDP-glucose. UDP-glucose <=> UDP-alpha-D-galactose (R00291, EC 5.1.3.2). Catalysed by UDP-glucose 4-epimerase: SELMODRAFT_178982, SELMODRAFT_438368.

Reaction sequence 111 (genes listed for only part of it):
1) Keratan sulfate <=> (Gal)2 (GlcNAc)2 (S)3. Reaction R07805. No gene is listed for this step.
2) (Gal)2 (GlcNAc)2 (S)3 <=> (Gal)2 (GlcNAc)2 (S)2. Reaction R07806. No gene is listed for this step.
3) (Gal)2 (GlcNAc)2 (S)2 <=> (Gal)1 (GlcNAc)2 (S)2. G01977 + H2O <=> G13073 + D-Galactose (R07807, EC 3.2.1.23). Catalysed by beta-galactosidase: SELMODRAFT_61474, SELMODRAFT_61485.
4) (Gal)1 (GlcNAc)2 (S)2 <=> (Gal)1 (GlcNAc)2 (S)1. Reaction R07808. No gene is listed for this step.
5) (Gal)1 (GlcNAc)2 (S)1 <=> (Gal)1 (GlcNAc)1 (S)1. G13074 + H2O <=> G01391 + N-Acetyl-D-glucosamine (R07809, EC 3.2.1.52). Catalysed by hexosaminidase: SELMODRAFT_117332, SELMODRAFT_422139, SELMODRAFT_422155, SELMODRAFT_422160, SELMODRAFT_423424, SELMODRAFT_429306, SELMODRAFT_429308, SELMODRAFT_429321, SELMODRAFT_429325, SELMODRAFT_441789, SELMODRAFT_445016, SELMODRAFT_445341.
* Alternative to steps 4-5: (Gal)1 (GlcNAc)2 (S)2 <=> (Gal)1 (GlcNAc)1 (S)1. G13073 + H2O <=> G01391 + N-Acetyl-D-glucosamine 6-sulfate (R07810, EC 3.2.1.52). Catalysed by hexosaminidase: SELMODRAFT_117332, SELMODRAFT_422139, SELMODRAFT_422155, SELMODRAFT_422160, SELMODRAFT_423424, SELMODRAFT_429306, SELMODRAFT_429308, SELMODRAFT_429321, SELMODRAFT_429325, SELMODRAFT_441789, SELMODRAFT_445016, SELMODRAFT_445341.

Reaction sequence 112 (genes listed for only part of it):
1) Betaine <=> N,N-Dimethylglycine. Reaction R13016. No gene is listed for this step.
2) N,N-Dimethylglycine <=> Sarcosine. Reaction R01564 or R01565 or R13028. No gene is listed for this step.
3) Sarcosine <=> Glycine. Sarcosine + H2O + Oxygen <=> Glycine + Formaldehyde + Hydrogen peroxide (R00610, EC 1.5.3.1). Catalysed by sarcosine oxidase / L-pipecolate oxidase: SELMODRAFT_418258, SELMODRAFT_441107.
4) Glycine <=> L-Serine. Reaction R00945 (SELMODRAFT_166496, SELMODRAFT_232016, SELMODRAFT_234535, SELMODRAFT_235922, SELMODRAFT_270566, SELMODRAFT_270660, SELMODRAFT_271551, SELMODRAFT_90314), as in step 6 of reaction sequence 13.
5) L-Serine <=> Pyruvate. L-Serine <=> Pyruvate + Ammonia (R00220, EC 4.3.1.19). Catalysed by threonine dehydratase: SELMODRAFT_139810, SELMODRAFT_144447.

Reaction sequence 113 (genes listed for only part of it):
1) L-Tryptophan <=> Tryptamine. L-Tryptophan <=> Tryptamine + CO2 (R00685, EC 4.1.1.105, 4.1.1.28). Catalysed by aromatic-L-amino-acid/L-tryptophan decarboxylase: TYDC5-2 (SELMODRAFT_169665), TYDC5-1 (SELMODRAFT_84876).
2) Tryptamine <=> Serotonin. Reaction R12659. No gene is listed for this step.
3) Serotonin <=> N-Acetylserotonin. Acetyl-CoA + Serotonin <=> CoA + N-Acetylserotonin (R02911, EC 2.3.1.87). Catalysed by aralkylamine N-acetyltransferase: SELMODRAFT_126619, SELMODRAFT_271611, SELMODRAFT_432148, SELMODRAFT_449074.
4) N-Acetylserotonin <=> Melatonin. S-Adenosyl-L-methionine + N-Acetylserotonin <=> S-Adenosyl-L-homocysteine + Melatonin (R03130, EC 2.1.1.4). Catalysed by caffeic acid 3-O-methyltransferase / acetylserotonin O-methyltransferase / flavone 3'-O-methyltransferase: COMT1-1, COMT1-2.

Reaction sequence 114 (genes listed for only part of it):
1) C22970 <=> C22971. C22970 + H2O <=> C22971 + Hexadecanoic acid (R13398, EC 3.-.-.-). Catalysed by GPI inositol-deacylase: SELMODRAFT_145414, SELMODRAFT_93381.
2) C22971 <=> C22963. C22971 + H2O <=> C22963 + Ethanolamine phosphate (R13399, EC 3.1.-.-). Catalysed by ethanolamine phosphate phosphodiesterase: SELMODRAFT_115744, SELMODRAFT_168097.
3) C22963 <=> C22964. C22963 + H2O <=> C22964 + Unsaturated fatty acid (R13394, EC 3.1.1.-). Catalysed by post-GPI attachment to proteins factor 3: SELMODRAFT_124213, SELMODRAFT_167352.
4) C22964 <=> C22965. Reaction R13396. No gene is listed for this step.

Reaction sequence 115 (genes listed for only part of it):
1) Choline <=> Choline phosphate. ATP + Choline <=> ADP + Choline phosphate (R01021, EC 2.7.1.32). Catalysed by choline/ethanolamine kinase: SELMODRAFT_103062, SELMODRAFT_136490.
2) Choline phosphate <=> CDP-choline. CTP + Choline phosphate <=> Diphosphate + CDP-choline (R01890, EC 2.7.7.15). Catalysed by choline-phosphate cytidylyltransferase: SELMODRAFT_172208, SELMODRAFT_25358.
3) CDP-choline <=> Phosphatidylcholine. Reaction R01321. No gene is listed for this step.

Reaction sequence 116 (genes listed for only part of it):
1) Phosphatidate <=> CDP-diacylglycerol. CTP + Phosphatidate <=> Diphosphate + CDP-diacylglycerol (R01799, EC 2.7.7.41). Catalysed by phosphatidate cytidylyltransferase: SELMODRAFT_112372, SELMODRAFT_270747, SELMODRAFT_271059.
2) CDP-diacylglycerol <=> Phosphatidylserine. Reaction R01800. No gene is listed for this step.
3) Phosphatidylserine <=> Phosphatidylethanolamine. Phosphatidylserine <=> Phosphatidylethanolamine + CO2 (R02055, EC 4.1.1.65). Catalysed by phosphatidylserine decarboxylase: SELMODRAFT_117633, SELMODRAFT_132807, SELMODRAFT_186269, SELMODRAFT_23058.

Reaction sequence 117:
1) Starch <=> D-Glucose 1-phosphate. Starch + Orthophosphate <=> Amylose + D-Glucose 1-phosphate (R02111, EC 2.4.1.1). Catalysed by glycogen phosphorylase: GT35A3 (SELMODRAFT_148158), SELMODRAFT_164611, PHS1 (SELMODRAFT_184206); 4-alpha-glucanotransferase: SELMODRAFT_109836, SELMODRAFT_123852, SELMODRAFT_268243, SELMODRAFT_427302, SELMODRAFT_444105.
2) D-Glucose 1-phosphate <=> D-Glucose 6-phosphate (R08639, EC 5.4.2.2). Catalysed by phosphoglucomutase: SELMODRAFT_269569, SELMODRAFT_270074, SELMODRAFT_81154, SELMODRAFT_86058.

Further reactions:
* trans-Hex-2-enoyl-CoA <=> Hexanoyl-CoA. trans-Hex-2-enoyl-CoA + NADPH + H+ <=> Hexanoyl-CoA + NADP+ (R06985, EC 1.3.1.38). Catalysed by mitochondrial enoyl-[acyl-carrier protein] reductase / trans-2-enoyl-CoA reductase: SELMODRAFT_233661, SELMODRAFT_438497, SELMODRAFT_74091, SELMODRAFT_92070.
* trans-Oct-2-enoyl-CoA <=> Octanoyl-CoA. Octanoyl-CoA + NADP+ <=> trans-Oct-2-enoyl-CoA + NADPH + H+ (R03776, EC 1.3.1.38). Catalysed by mitochondrial enoyl-[acyl-carrier protein] reductase / trans-2-enoyl-CoA reductase: SELMODRAFT_233661, SELMODRAFT_438497, SELMODRAFT_74091, SELMODRAFT_92070.
* trans-Dec-2-enoyl-CoA <=> Decanoyl-CoA. Decanoyl-CoA + NADP+ <=> trans-Dec-2-enoyl-CoA + NADPH + H+ (R04753, EC 1.3.1.38). Catalysed by mitochondrial enoyl-[acyl-carrier protein] reductase / trans-2-enoyl-CoA reductase: SELMODRAFT_233661, SELMODRAFT_438497, SELMODRAFT_74091, SELMODRAFT_92070.
* 2-trans-Dodecenoyl-CoA <=> Lauroyl-CoA. Lauroyl-CoA + NADP+ <=> 2-trans-Dodecenoyl-CoA + NADPH + H+ (R03856, EC 1.3.1.38). Catalysed by mitochondrial enoyl-[acyl-carrier protein] reductase / trans-2-enoyl-CoA reductase: SELMODRAFT_233661, SELMODRAFT_438497, SELMODRAFT_74091, SELMODRAFT_92070.
* trans-Tetradec-2-enoyl-CoA <=> Tetradecanoyl-CoA. Tetradecanoyl-CoA + NADP+ <=> trans-Tetradec-2-enoyl-CoA + NADPH + H+ (R03989, EC 1.3.1.38). Catalysed by mitochondrial enoyl-[acyl-carrier protein] reductase / trans-2-enoyl-CoA reductase: SELMODRAFT_233661, SELMODRAFT_438497, SELMODRAFT_74091, SELMODRAFT_92070.
* trans-Hexadec-2-enoyl-CoA <=> Palmitoyl-CoA. Palmitoyl-CoA + NADP+ <=> trans-Hexadec-2-enoyl-CoA + NADPH + H+ (R01278, EC 1.3.1.38). Catalysed by mitochondrial enoyl-[acyl-carrier protein] reductase / trans-2-enoyl-CoA reductase: SELMODRAFT_233661, SELMODRAFT_438497, SELMODRAFT_74091, SELMODRAFT_92070.
* Zymosterol <=> Fecosterol. S-Adenosyl-L-methionine + Zymosterol <=> S-Adenosyl-L-homocysteine + Fecosterol (R04427, EC 2.1.1.41). Catalysed by sterol 24-C-methyltransferase: SMT1-2, SMT1-1.
* Succinate semialdehyde <=> 4-Hydroxybutanoic acid. 4-Hydroxybutanoic acid + NADP+ <=> Succinate semialdehyde + H+ + NADPH (R09281, EC 1.1.1.-). Catalysed by glyoxylate/succinic semialdehyde reductase: SELMODRAFT_416042, SELMODRAFT_440437.
* Vindoline + Catharanthine <=> 3',4'-Anhydrovinblastine (R05858). Catalysed by peroxidase PRX1: SELMODRAFT_228898.
* Citrate <=> Acetyl-CoA. ATP + Citrate + CoA <=> ADP + Orthophosphate + Acetyl-CoA + Oxaloacetate (R00352, EC 2.3.3.8). Catalysed by ATP citrate (pro-S)-lyase: SELMODRAFT_147613, SELMODRAFT_162315, SELMODRAFT_164817, SELMODRAFT_169564, SELMODRAFT_270523, SELMODRAFT_271604.

Name of this pathway: Metabolic pathways - Selaginella moellendorffii
KEGG pathway smo01100
